One subsystem of SRR9220442.asm1 (Gibbons-Lab/2021_microbiome_course_data), a genome-scale metabolic model of an organism or community that the file does not name: 24 reactions.
The model file names no subsystems; reactions are grouped by the subsystem or pathway that their identifiers have in BiGG, VMH, KEGG or MetaCyc, so a group may be only a fragment of its pathway.

1. 1,4-alpha-D-glucan transport via diffusion (extracellular to periplasm) irreversible, EC 2.4.1.161
   1,4-alpha-D-glucan [extracellular space] → 1,4-alpha-D-glucan [periplasm]

2. 2 5 diketo D gluconate transport via diffusion  extracellular to periplasm
   2,5-diketo-D-gluconate [extracellular space] ⇌ 2,5-diketo-D-gluconate [periplasm]

3. 3OXOADPt LPAREN ex RPAREN
   3-Oxoadipate [extracellular space] ⇌ 3-Oxoadipate [periplasm]

4. Protocatechuate outher membrane transport
   3,4-Dihydroxybenzoate [extracellular space] ⇌ 3,4-Dihydroxybenzoate [periplasm]

5. 4-Hydroxybenzoate transport (extracellular)
   4-Hydroxybenzoate [extracellular space] ⇌ 4-Hydroxybenzoate [periplasm]

6. 4 Oxopentanoate transport via diffusion
   4 Oxopentanoate [extracellular space] ⇌ 4 Oxopentanoate [periplasm]

7. Adenosine transport via diffusion (extracellular to periplasm)
   Adenosine [extracellular space] ⇌ Adenosine [periplasm]

8. Benzyl alcohol transport via diffusion (extraorganism to periplasm)
   Benzyl alcohol [periplasm] ⇌ Benzyl alcohol [extracellular space]

9. Co transport via diffusion (extracellular to periplasm)
   Carbon monoxide [extracellular space] ⇌ Carbon monoxide [periplasm]
   Genes: none (spontaneous)

10. Creatine transport via diffusion  extracellular to periplasm
   Creatine cytosol [extracellular space] ⇌ Creatine cytosol [periplasm]

11. Creatinine transport via diffusion  extracellular to periplasm
   Creatinine [extracellular space] ⇌ Creatinine [periplasm]

12. Ferric-dicitrate transport via ton system (extracellular)
   Fe(III)dicitrate [extracellular space] + H+ [periplasm] → Fe(III)dicitrate [periplasm] + H+ [cytosol]

13. Fe-enterobactin transport via ton system (extracellular)
   Fe-enterobactin [extracellular space] + H+ [periplasm] → Fe-enterobactin [periplasm] + H+ [cytosol]

14. Glutarate transport via diffusion  extracellular to periplasm
   Glutarate [extracellular space] ⇌ Glutarate [periplasm]

15. Bicarbonate transport via diffusion (extracellular to periplasm)
   Bicarbonate [extracellular space] ⇌ Bicarbonate [periplasm]

16. MaltoseMaltotriose transport via diffusion (extracellular to periplasm) irreversible
   Maltose [extracellular space] → Maltose [periplasm]

17. Phenylethanol transport difusion
   Phenylethyl alcohol [extracellular space] ⇌ Phenylethyl alcohol [periplasm]

18. R 3 Hydroxy acid transport diffusion C100  extracellular to periplasm
   3 hydroxydecanoic acid [periplasm] ⇌ 3 hydroxydecanoic acid [extracellular space]

19. R 3 Hydroxy acid transport diffusion C101  extracellular to periplasm
   3 Hydroxy 4Z decenic acid [periplasm] ⇌ 3 Hydroxy 4Z decenic acid [extracellular space]

20. R 3 Hydroxy acid transport diffusion C140  extracellularperiplasm
   3 Hydroxytetradecanoic acid [periplasm] ⇌ 3 Hydroxytetradecanoic acid [extracellular space]

21. R 3 Hydroxy acid transport diffusion C60  extracellular to periplasm
   3 hydroxyhexanoic acid [periplasm] ⇌ 3 hydroxyhexanoic acid [extracellular space]

22. Salmochelin S4 Fe III transport via ton system extracellular
   H+ [periplasm] + Salmochelin-S4-Fe-III [extracellular space] → H+ [cytosol] + Salmochelin-S4-Fe-III [periplasm]

23. Trinitrotoluene transport via diffusion  extracellular to periplasm  irreversible
   2 4 6 Trinitrotoluene [extracellular space] → 2 4 6 Trinitrotoluene [periplasm]

24. Uridine transport via diffusion (extracellular to periplasm)
   Uridine [extracellular space] ⇌ Uridine [periplasm]

Subsystem: Transport, Outer Membrane